Cardiolipin Biosynthesis CL(18:1(9Z)/22:5(4Z,7Z,10Z,13Z,16Z)/16:0/16:0) (SMP0293365, PW298991)

Organism: Mus musculus
Category: Metabolite Pathway / Metabolic
Propagated by homology from PW217619

Summary:
Cardiolipin (CL) is an important component of the inner mitochondrial membrane where it constitutes about 20% of the total lipid composition. It is essential for the optimal function of numerous enzymes that are involved in mitochondrial energy metabolism (Wikipedia). Cardiolipin biosynthesis occurs mainly in the mitochondria, but there also exists an alternative synthesis route for CDP-diacylglycerol that takes place in the endoplasmic reticulum. This second route may supplement this pathway. All membrane-localized enzymes are coloured dark green in the image. First, dihydroxyacetone phosphate (or glycerone phosphate) from glycolysis is used by the cytosolic enzyme glycerol-3-phosphate dehydrogenase [NAD(+)] to synthesize sn-glycerol 3-phosphate. Second, the mitochondrial outer membrane enzyme glycerol-3-phosphate acyltransferase esterifies an acyl-group to the sn-1 position of sn-glycerol 3-phosphate to form 1-acyl-sn-glycerol 3-phosphate (lysophosphatidic acid or LPA). Third, the enzyme 1-acyl-sn-glycerol-3-phosphate acyltransferase converts LPA into phosphatidic acid (PA or 1,2-diacyl-sn-glycerol 3-phosphate) by esterifying an acyl-group to the sn-2 position of the glycerol backbone. PA is then transferred to the inner mitochondrial membrane to continue cardiolipin synthesis. Fourth, magnesium-dependent phosphatidate cytidylyltransferase catalyzes the conversion of PA into CDP-diacylglycerol. Fifth, CDP-diacylglycerol--glycerol-3-phosphate 3-phosphatidyltransferase synthesizes phosphatidylglycerophosphate (PGP). Sixth, phosphatidylglycerophosphatase and protein-tyrosine phosphatase dephosphorylates PGP to form phosphatidylglycerol (PG). Last, cardiolipin synthase catalyzes the synthesis of cardiolipin by transferring a phosphatidyl group from a second CDP-diacylglycerol to PG. It requires a divalent metal cation cofactor.

Reactions among these elements:
1. Dihydroxyacetone phosphate + NADH => Glycerol 3-phosphate + NAD; catalysed by Glycerol-3-phosphate dehydrogenase [NAD(+)], cytoplasmic (Gpd1)
2. Oleoyl-CoA + Glycerol 3-phosphate => Coenzyme A + LysoPA(18:1(9Z)/0:0); catalysed by Glycerol-3-phosphate acyltransferase (Gpam), glycerol-3-phosphate acyltransferase
3. LysoPA(18:1(9Z)/0:0) + Osbondoyl-CoA => PA(18:1(9Z)/22:5(4Z,7Z,10Z,13Z,16Z)) + Coenzyme A; catalysed by 1-Acyl-sn-glycerol-3-phosphate acyltransferase epsilon (Agpat5)
4. Cytidine triphosphate + PA(18:1(9Z)/22:5(4Z,7Z,10Z,13Z,16Z)) => Pyrophosphate + CDP-DG(18:1(9Z)/22:5(4Z,7Z,10Z,13Z,16Z)); catalysed by Phosphatidate cytidylyltransferase 2 (Cds2)
5. CDP-DG(18:1(9Z)/22:5(4Z,7Z,10Z,13Z,16Z)) + Glycerol 3-phosphate => PGP(18:1(9Z)/22:5(4Z,7Z,10Z,13Z,16Z)) + Cytidine monophosphate; catalysed by CDP-diacylglycerol--glycerol-3-phosphate 3-phosphatidyltransferase, mitochondrial (Pgs1)

Proteins:
Glycerol-3-phosphate dehydrogenase [NAD(+)], cytoplasmic (Gpd1, P13707); Glycerol-3-phosphate dehydrogenase [NAD(+)], cytoplasmic (Gpd1, Q5DTS5); 1-Acyl-sn-glycerol-3-phosphate acyltransferase epsilon (Agpat5, Q9D1E8); 1-acyl-sn-glycerol-3-phosphate acyltransferase epsilon (Agpat5, Q8CGN6); Phosphatidate cytidylyltransferase 2 (Cds2, Q99L43); Phosphatidate cytidylyltransferase 2 (Cds2, Q6NSU1); CDP-diacylglycerol--glycerol-3-phosphate 3-phosphatidyltransferase, mitochondrial (Pgs1, Q8BHF7); CDP-diacylglycerol--glycerol-3-phosphate 3-phosphatidyltransferase, mitochondrial (Pgs1, Q8R4R7); Phosphatidylglycerophosphatase and protein-tyrosine phosphatase 1 (Ptpmt1, Q66GT5); Phosphatidylglycerophosphatase and protein-tyrosine phosphatase 1 (Ptpmt1, Q9D622); Glycerol-3-phosphate acyltransferase; Cardiolipin synthase

Genes in the diagram:
Gpam, Crls1

Metabolites:
CDP-DG(16:0/16:0); CDP-DG(18:1(9Z)/22:5(4Z,7Z,10Z,13Z,16Z)); Coenzyme A; Cytidine monophosphate; Cytidine triphosphate; Dihydroxyacetone phosphate; Glycerol 3-phosphate; Hydrogen Ion; LysoPA(18:1(9Z)/0:0); NAD; NADH; Oleoyl-CoA; Osbondoyl-CoA; PA(18:1(9Z)/22:5(4Z,7Z,10Z,13Z,16Z)); PG(16:0/16:0); PGP(18:1(9Z)/22:5(4Z,7Z,10Z,13Z,16Z)); Phosphate; Pyrophosphate; Water

References:
PMID 3027100, PMID 3755721, PMID 3015943, PMID 1721057, PMID 16682971, PMID 16141072